One subsystem of Model Exported from COBRA Toolbox (emilpaulitz/PCM), a genome-scale metabolic model of an organism or community that the file does not name: 8 reactions and 4 genes.

1. geranylgeranyl pyrophosphate synthetase d0, EC 2.5.1.29
   [PR0101] Isopentenyl_diphosphate + [PR010301] trans_trans-Farnesyl_diphosphate -> Diphosphate, Pyrophosphate + Geranylgeranyl_diphosphate  (chloroplast)
   Genes: ATZin9_3G23590
   KEGG R02061

2. geranylgeranyl_pyrophosphate_synthetase_d0 (reversible), EC 2.5.1.29
   Diphosphate, Pyrophosphate + Geranylgeranyl_diphosphate -> [PR0101] Isopentenyl_diphosphate + [PR010301] trans_trans-Farnesyl_diphosphate  (chloroplast)
   Genes: ATZin9_3G23590
   KEGG R02061

3. geranylgeranyl pyrophosphate synthetase d0, EC 2.5.1.29
   [PR0101] Isopentenyl_diphosphate + [PR010301] trans_trans-Farnesyl_diphosphate -> Diphosphate, Pyrophosphate + Geranylgeranyl_diphosphate  (chloroplast)
   Genes: ATZin9_3G23620
   KEGG R02061

4. geranylgeranyl_pyrophosphate_synthetase_d0 (reversible), EC 2.5.1.29
   Diphosphate, Pyrophosphate + Geranylgeranyl_diphosphate -> [PR0101] Isopentenyl_diphosphate + [PR010301] trans_trans-Farnesyl_diphosphate  (chloroplast)
   Genes: ATZin9_3G23620
   KEGG R02061

5. geranylgeranyl pyrophosphate synthetase d0, EC 2.5.1.29
   [PR0101] Isopentenyl_diphosphate + [PR010301] trans_trans-Farnesyl_diphosphate -> Diphosphate, Pyrophosphate + Geranylgeranyl_diphosphate  (chloroplast)
   Genes: ATZin9_4G44120
   KEGG R02061

6. geranylgeranyl_pyrophosphate_synthetase_d0 (reversible), EC 2.5.1.29
   Diphosphate, Pyrophosphate + Geranylgeranyl_diphosphate -> [PR0101] Isopentenyl_diphosphate + [PR010301] trans_trans-Farnesyl_diphosphate  (chloroplast)
   Genes: ATZin9_4G44120
   KEGG R02061

7. geranylgeranyl pyrophosphate synthetase d0, EC 2.5.1.29
   [PR0101] Isopentenyl_diphosphate + [PR010301] trans_trans-Farnesyl_diphosphate -> Diphosphate, Pyrophosphate + Geranylgeranyl_diphosphate  (chloroplast)
   Genes: ATZin9_4G45740
   KEGG R02061

8. geranylgeranyl_pyrophosphate_synthetase_d0 (reversible), EC 2.5.1.29
   Diphosphate, Pyrophosphate + Geranylgeranyl_diphosphate -> [PR0101] Isopentenyl_diphosphate + [PR010301] trans_trans-Farnesyl_diphosphate  (chloroplast)
   Genes: ATZin9_4G45740
   KEGG R02061

Genes: ATZin9_3G23590, ATZin9_3G23620, ATZin9_4G44120, ATZin9_4G45740

Subsystem: MetaCyc:plaunotol biosynthesis